Cardiolipin Biosynthesis CL(16:1(9Z)/20:0/20:1(11Z)/22:0) (SMP0098996, PW100019)

Organism: Drosophila melanogaster
Category: Metabolic

Description:
Cardiolipin (CL) is an important component of the inner mitochondrial membrane where it constitutes about 20% of the total lipid composition. It is essential for the optimal function of numerous enzymes that are involved in mitochondrial energy metabolism (Wikipedia). Cardiolipin biosynthesis occurs mainly in the mitochondria, but there also exists an alternative synthesis route for CDP-diacylglycerol that takes place in the endoplasmic reticulum. This second route may supplement this pathway. All membrane-localized enzymes are coloured dark green in the image. First, dihydroxyacetone phosphate (or glycerone phosphate) from glycolysis is used by the cytosolic enzyme glycerol-3-phosphate dehydrogenase [NAD(+)] to synthesize sn-glycerol 3-phosphate. Second, the mitochondrial outer membrane enzyme glycerol-3-phosphate acyltransferase esterifies an acyl-group to the sn-1 position of sn-glycerol 3-phosphate to form 1-acyl-sn-glycerol 3-phosphate (lysophosphatidic acid or LPA). Third, the enzyme 1-acyl-sn-glycerol-3-phosphate acyltransferase converts LPA into phosphatidic acid (PA or 1,2-diacyl-sn-glycerol 3-phosphate) by esterifying an acyl-group to the sn-2 position of the glycerol backbone. PA is then transferred to the inner mitochondrial membrane to continue cardiolipin synthesis. Fourth, magnesium-dependent phosphatidate cytidylyltransferase catalyzes the conversion of PA into CDP-diacylglycerol. Fifth, CDP-diacylglycerol--glycerol-3-phosphate 3-phosphatidyltransferase synthesizes phosphatidylglycerophosphate (PGP). Sixth, phosphatidylglycerophosphatase and protein-tyrosine phosphatase dephosphorylates PGP to form phosphatidylglycerol (PG). Last, cardiolipin synthase catalyzes the synthesis of cardiolipin by transferring a phosphatidyl group from a second CDP-diacylglycerol to PG. It requires a divalent metal cation cofactor.

Proteins:
Phosphatidate cytidylyltransferase (CdsA-RA, B6IDT4); BcDNA.GH07066 (mino, Q9Y137); 1-acyl-sn-glycerol-3-phosphate acyltransferase (Agpat1, Q9VYJ4); Glycerol-3-phosphate dehydrogenase [NAD(+)], cytoplasmic (Gpdh, Q9VML0); CDP-diacylglycerol--glycerol-3-phosphate 3-phosphatidyltransferase (PL D, Q9VE36); Phosphatidylglycerophosphatase and protein-tyrosine phosphatase 1 (PTPMT1, Q9VCI6); Probable cardiolipin synthase (CMP-forming) (CLS, Q9VBN4)

Metabolites:
CDP-DG(16:1(9Z)/20:0); CDP-DG(20:1(11Z)/22:0); CL(16:1(9Z)/20:0/20:1(11Z)/22:0); Coenzyme A; Cytidine monophosphate; Cytidine triphosphate; Dihydroxyacetone phosphate; Eicosanoyl-CoA; Glycerol 3-phosphate; Hydrogen Ion; LPA(16:1(9Z)/0:0); NAD; NADH; PA(16:1(9Z)/20:0); PG(16:1(9Z)/20:0); PGP(16:1(9Z)/20:0); Palmitoleyl-CoA; Phosphate; Pyrophosphate; Water

Steps:
1. NADH + Dihydroxyacetone phosphate + Hydrogen Ion => NAD + Glycerol 3-phosphate; catalyst: Glycerol-3-phosphate dehydrogenase [NAD(+)], cytoplasmic (Gpdh)
2. Palmitoleyl-CoA + Glycerol 3-phosphate => Coenzyme A + LPA(16:1(9Z)/0:0); catalyst: BcDNA.GH07066 (mino)
3. Eicosanoyl-CoA + LPA(16:1(9Z)/0:0) => Coenzyme A + PA(16:1(9Z)/20:0); catalyst: 1-acyl-sn-glycerol-3-phosphate acyltransferase (Agpat1)
4. Transport: PA(16:1(9Z)/20:0) [Mitochondrial Outer Membrane] => PA(16:1(9Z)/20:0) [Mitochondrial Inner Membrane]
5. Cytidine triphosphate + PA(16:1(9Z)/20:0) => CDP-DG(16:1(9Z)/20:0) + Pyrophosphate; catalyst: Phosphatidate cytidylyltransferase (CdsA-RA); EC 2.7.7.41
6. CDP-DG(16:1(9Z)/20:0) + Glycerol 3-phosphate => Cytidine monophosphate + PGP(16:1(9Z)/20:0); catalyst: CDP-diacylglycerol--glycerol-3-phosphate 3-phosphatidyltransferase (PL D); EC 2.7.8.5
7. Water + PGP(16:1(9Z)/20:0) => Phosphate + PG(16:1(9Z)/20:0); catalyst: Phosphatidylglycerophosphatase and protein-tyrosine phosphatase 1 (PTPMT1)
8. CDP-DG(20:1(11Z)/22:0) + PG(16:1(9Z)/20:0) => Cytidine monophosphate + CL(16:1(9Z)/20:0/20:1(11Z)/22:0); catalyst: Probable cardiolipin synthase (CMP-forming) (CLS)

Linked pathways:
Glycolysis via Dihydroxyacetone phosphate